RA5 (SystemsBioinformatics/pub-data): Valine, leucine and isoleucine degradation
Organism: Pseudomonas putida KT2440
32 reactions and 51 genes.

1. 2-Methyl-3-oxopropanoate:NAD+ oxidoreductase (CoA-propanoylating), EC 1.2.1.27
   NAD+ + CoA + 2-Methyl-3-oxopropanoate <-> NADH + CO2 + H+ + Propanoyl-CoA  (system)
   Genes: PP_4667 or PP_0597

2. acetyl-CoA:propanoyl-CoA 2-C-acetyltransferase;, EC 2.3.1.9, 2.3.1.16
   Acetyl-CoA + Propanoyl-CoA <-> CoA + 2-Methylacetoacetyl-CoA  (system)
   Genes: PP_3754 or PP_2137 or PP_2051 or PP_0582 or PP_3355

3. (2S,3S)-3-hydroxy-2-methylbutanoyl-CoA:NAD+ oxidoreductase, EC 1.1.1.35, 1.1.1.178
   NAD+ + (2S,3S)-3-Hydroxy-2-methylbutanoyl-CoA <-> NADH + H+ + 2-Methylacetoacetyl-CoA  (system)
   Genes: PP_2136

4. propanoyl-CoA:carbon-dioxide ligase (ADP-forming), EC 6.4.1.3
   ATP + Propanoyl-CoA + HCO3- <-> ADP + Orthophosphate + (S)-Methylmalonyl-CoA  (system)
   Genes: PP_4067 or PP_0558 or PP_4065

5. L-leucine:NAD+ oxidoreductase (deaminating), EC 1.4.1.9
   H2O + NAD+ + L-Leucine <-> NADH + Ammonia + H+ + 4-Methyl-2-oxopentanoate  (system)
   Genes: PP_4617

6. L-Leucine:2-oxoglutarate aminotransferase, EC 2.6.1.6, 2.6.1.42, 2.6.1.67
   2-Oxoglutarate + L-Leucine <-> L-Glutamate + 4-Methyl-2-oxopentanoate  (system)
   Genes: PP_3511

7. L-Valine:2-oxoglutarate aminotransferase, EC 2.6.1.6, 2.6.1.42
   2-Oxoglutarate + L-Valine <-> L-Glutamate + 3-Methyl-2-oxobutanoic acid  (system)
   Genes: PP_3511

8. L-Isoleucine:2-oxoglutarate aminotransferase, EC 2.6.1.42
   2-Oxoglutarate + L-Isoleucine <-> L-Glutamate + (S)-3-Methyl-2-oxopentanoic acid  (system)
   Genes: PP_3511

9. L-3-amino-isobutanoate:2-oxoglutarate aminotransferase, EC 2.6.1.22
   2-Oxoglutarate + L-3-Aminoisobutanoate <-> L-Glutamate + (S)-Methylmalonate semialdehyde  (system)
   Genes: PP_4108 or PP_4154

10. (S)-Methylmalonate semialdehyde:NAD+ oxidoreductase, EC 1.2.1.3
   H2O + NAD+ + (S)-Methylmalonate semialdehyde -> NADH + H+ + Methylmalonate  (system)
   Genes: PP_2487 or PP_3646 or PP_1948 or PP_0708 or PP_5372 or PP_2694 or PP_5120 or PP_5258

11. methylmalonate:CoA ligase (AMP-forming), EC 6.2.1.-
   ATP + CoA + Methylmalonate -> Diphosphate + AMP + (R)-Methylmalonyl-CoA  (system)
   Genes: PP_4243 or PP_2038 or PP_4549 or PP_4550

12. L-Alanine:3-oxopropanoate aminotransferase, EC 2.6.1.18
   L-Alanine + (S)-Methylmalonate semialdehyde <-> Pyruvate + L-3-Aminoisobutanoate  (system)
   Genes: PP_0596

13. 3-Hydroxy-2-methylpropanoate:NAD+ oxidoreductase, EC 1.1.1.31, 1.1.1.35
   NAD+ + (S)-3-Hydroxyisobutyrate <-> NADH + H+ + (S)-Methylmalonate semialdehyde  (system)
   Genes: PP_4666 or PP_1143 or PP_2136

14. rxn07434, EC 1.2.4.4
   Thiamin diphosphate + (S)-3-Methyl-2-oxopentanoic acid -> CO2 + 2-Methyl-1-hydroxybutyl-ThPP  (system)
   Genes: PP_0555 or PP_4401 or PP_4402 or PP_0554

15. rxn07435, EC 1.2.4.4
   Enzyme N6-(lipoyl)lysine + 2-Methyl-1-hydroxybutyl-ThPP -> Thiamin diphosphate + [Dihydrolipoyllysine-residue (2-methylpropanoyl)transferase] S-(2-methylbutanoyl)dihydrolipoyllysine  (system)
   Genes: PP_0555 or PP_4401 or PP_4402 or PP_0554

16. rxn07430, EC 1.2.4.4
   Thiamin diphosphate + 3-Methyl-2-oxobutanoic acid -> CO2 + 2-Methyl-1-hydroxypropyl-ThPP  (system)
   Genes: PP_0555 or PP_4401 or PP_4402 or PP_0554

17. rxn07431, EC 1.2.4.4
   Enzyme N6-(lipoyl)lysine + 2-Methyl-1-hydroxypropyl-ThPP -> Thiamin diphosphate + [Dihydrolipoyllysine-residue (2-methylpropanoyl)transferase] S-(2-methylpropanoyl)dihydrolipoyllysine  (system)
   Genes: PP_0555 or PP_4401 or PP_4402 or PP_0554

18. rxn07432, EC 1.2.4.4
   Thiamin diphosphate + 4-Methyl-2-oxopentanoate -> CO2 + 3-Methyl-1-hydroxybutyl-ThPP  (system)
   Genes: PP_0555 or PP_4401 or PP_4402 or PP_0554

19. rxn07433, EC 1.2.4.4
   Enzyme N6-(lipoyl)lysine + 3-Methyl-1-hydroxybutyl-ThPP -> Thiamin diphosphate + [Dihydrolipoyllysine-residue (2-methylpropanoyl)transferase] S-(3-methylbutanoyl)dihydrolipoyllysine  (system)
   Genes: PP_0555 or PP_4401 or PP_4402 or PP_0554

20. 3-methylbutanoyl-CoA:enzyme N6-(dihydrolipoyl)lysine S-(3-methylbutanoyl)transferase, EC 2.3.1.168
   3-Methylbutanoyl-CoA + Enzyme N6-(dihydrolipoyl)lysine <-> CoA + [Dihydrolipoyllysine-residue (2-methylpropanoyl)transferase] S-(3-methylbutanoyl)dihydrolipoyllysine  (system)
   Genes: PP_4403

21. 2-methylpropanoyl-CoA:enzyme N6-(dihydrolipoyl)lysine S-(2-methylpropanoyl)transferase, EC 2.3.1.168
   2-Methylpropanoyl-CoA + Enzyme N6-(dihydrolipoyl)lysine <-> CoA + [Dihydrolipoyllysine-residue (2-methylpropanoyl)transferase] S-(2-methylpropanoyl)dihydrolipoyllysine  (system)
   Genes: PP_4403

22. (S)-2-methylbutanoyl-CoA:enzyme N6-(dihydrolipoyl)lysine S-(2-methylbutanoyl)transferase, EC 2.3.1.168
   Enzyme N6-(dihydrolipoyl)lysine + (S)-2-Methylbutanoyl-CoA <-> CoA + [Dihydrolipoyllysine-residue (2-methylpropanoyl)transferase] S-(2-methylbutanoyl)dihydrolipoyllysine  (system)
   Genes: PP_4403

23. L-valine:NAD+ oxidoreductase(deaminating), EC 1.4.1.9, 1.4.1.23
   H2O + NAD+ + L-Valine <-> NADH + Ammonia + H+ + 3-Methyl-2-oxobutanoic acid  (system)
   Genes: PP_4617

24. Acetoacetate:CoA ligase (AMP-forming), EC 6.2.1.16
   ATP + CoA + Acetoacetate -> Diphosphate + AMP + Acetoacetyl-CoA  (system)
   Genes: PP_3071

25. (S)-3-Hydroxy-3-methylglutaryl-CoA hydro-lyase (trans-3-methylglutaconyl-CoA-forming), EC 4.2.1.18
   (S)-3-Hydroxy-3-methylglutaryl-CoA <-> H2O + 3-Methylglutaconyl-CoA  (system)
   Genes: PP_4066

26. 3-Methylcrotonoyl-CoA:carbon-dioxide ligase (ADP-forming), EC 6.4.1.4
   ATP + HCO3- + 3-Methylcrotonyl-CoA <-> ADP + Orthophosphate + 3-Methylglutaconyl-CoA  (system)
   Genes: PP_4067 or PP_0558 or PP_4065

27. 2-methylpropanoyl-CoA:(acceptor) 2,3-oxidoreductase, EC 1.3.8.1, 1.3.8.7, 1.3.99.12, 1.3.99.-
   Acceptor + 2-Methylpropanoyl-CoA <-> Reduced acceptor + 2-Methylprop-2-enoyl-CoA  (system)
   Genes: PP_3492 or PP_2216 or PP_4948 or PP_3725 or PP_2039 or PP_2793 or PP_2437

28. (S)-2-methylbutanoyl-CoA:acceptor 2,3-oxidoreductase, EC 1.3.8.1, 1.3.8.7, 1.3.99.12
   Acceptor + (S)-2-Methylbutanoyl-CoA <-> Reduced acceptor + 2-Methylbut-2-enoyl-CoA  (system)
   Genes: PP_3492 or PP_2216 or PP_4948 or PP_3725 or PP_2039 or PP_2793 or PP_2437

29. (2S,3S)-3-Hydroxy-2-methylbutanoyl-CoA hydro-liase, EC 4.2.1.17
   (2S,3S)-3-Hydroxy-2-methylbutanoyl-CoA <-> H2O + 2-Methylbut-2-enoyl-CoA  (system)
   Genes: PP_2136 or PP_3284 or PP_4030 or PP_3491 or PP_1412 or PP_3732 or PP_1845

30. (S)-3-Hydroxyisobutyryl-CoA hydro-lyase, EC 4.2.1.17
   H2O + 2-Methylprop-2-enoyl-CoA <-> (S)-3-Hydroxyisobutyryl-CoA  (system)
   Genes: PP_2136 or PP_3284 or PP_4030 or PP_3491 or PP_1412 or PP_3732 or PP_1845

31. 3-methylbutanoyl-CoA:electron-transfer flavoprotein 2,3-oxidoreductase, EC 1.3.8.4, 1.3.8.7
   FAD + 3-Methylbutanoyl-CoA <-> FADH2 + 3-Methylcrotonyl-CoA  (system)
   Genes: PP_3492 or PP_2216 or PP_4064 or PP_3725 or PP_2039 or PP_2793 or PP_2437

32. 3-hydroxyisovaleryl-CoA hydro-lyase, EC 4.2.1.17
   3-Hydroxyisovaleryl-CoA <-> H2O + 3-Methylcrotonyl-CoA  (system)
   Genes: PP_2136 or PP_3284 or PP_4030 or PP_3491 or PP_1412 or PP_3732 or PP_1845